Nicotinate and nicotinamide metabolism - Wolbachia endosymbiont of Drosophila santomea
KEGG pathway wer00760
Organism: Wolbachia endosymbiont of Drosophila santomea (Prokaryotes > Bacteria > Alphaproteobacteria > Wolbachia)
Projected from a reference pathway through KEGG orthologs, so not all of it need apply to this organism.
Only part of this genome's gene assignments is listed here.
Class: Metabolism > Metabolism of cofactors and vitamins

[Reactions]
- Nicotinate D-ribonucleotide => Nicotinate D-ribonucleoside. Nicotinate D-ribonucleotide + H2O <=> Nicotinate D-ribonucleoside + Orthophosphate (R03346, EC 3.1.3.5). Catalysed by 5'/3'-nucleotidase: surE (wSan_07700).
- NAD+ => NADP+. ATP + NAD+ <=> ADP + NADP+ (R00104, EC 2.7.1.23). Catalysed by NAD+ kinase: ppnK (wSan_05950).
- Nicotinamide D-ribonucleotide => Nicotinamide-beta-riboside. Nicotinamide D-ribonucleotide + H2O <=> Nicotinamide-beta-riboside + Orthophosphate (R02323, EC 3.1.3.5). Catalysed by 5'/3'-nucleotidase: surE.
